Transport, Outer Membrane Porin in an organism or community that the file does not name (part 2 of 2)
Subsystem of E3R11_ (sirno/niche_expansion_data), a genome-scale metabolic model of an organism or community that the file does not name. It holds 203 reactions and 8 genes.
The model file names no subsystems; reactions are grouped by the subsystem or pathway that their identifiers have in BiGG, VMH, KEGG or MetaCyc, so a group may be only a fragment of its pathway.

104. Glutathione transport via diffusion (extracellular to periplasm)
   Reduced glutathione [extracellular space] ⇌ Reduced glutathione [periplasm]
   Genes: SEED_fig_6666666_304737_peg_2994 or SEED_fig_6666666_304737_peg_4381

105. Hydrogen peroxide transport via diffusion (external)
   Hydrogen peroxide [extracellular space] ⇌ Hydrogen peroxide [periplasm]
   Genes: SEED_fig_6666666_304737_peg_2994 or SEED_fig_6666666_304737_peg_4381

106. H2O transport via diffusion (extracellular to periplasm)
   H2O [extracellular space] ⇌ H2O [periplasm]
   Genes: SEED_fig_6666666_304737_peg_1386 or SEED_fig_6666666_304737_peg_1508 or SEED_fig_6666666_304737_peg_2994 or SEED_fig_6666666_304737_peg_3045 or SEED_fig_6666666_304737_peg_3132 or SEED_fig_6666666_304737_peg_4184 or SEED_fig_6666666_304737_peg_4381 (can also be spontaneous)

107. H2s transport via diffusion (extracellular to periplasm)
   Hydrogen sulfide [extracellular space] ⇌ Hydrogen sulfide [periplasm]
   Genes: SEED_fig_6666666_304737_peg_2994 or SEED_fig_6666666_304737_peg_4381

108. Hydrogen transport via diffusion (extracellular to periplasm)
   H2 [extracellular space] ⇌ H2 [periplasm]
   Genes: SEED_fig_6666666_304737_peg_2994 or SEED_fig_6666666_304737_peg_3132 or SEED_fig_6666666_304737_peg_4184 or SEED_fig_6666666_304737_peg_4381

109. Mercury (Hg+2) transport via diffusion (extracellular to periplasm)
   Hg2+ [extracellular space] ⇌ Hg2+ [periplasm]
   Genes: SEED_fig_6666666_304737_peg_2994 or SEED_fig_6666666_304737_peg_4381

110. L-histidine transport via diffusion (extracellular to periplasm)
   L-Histidine [extracellular space] ⇌ L-Histidine [periplasm]
   Genes: SEED_fig_6666666_304737_peg_2994 or SEED_fig_6666666_304737_peg_4381

111. L-homoserine transport via diffusion (extracellular to periplasm)
   L-Homoserine [extracellular space] ⇌ L-Homoserine [periplasm]
   Genes: SEED_fig_6666666_304737_peg_2994 or SEED_fig_6666666_304737_peg_4381

112. Proton transport via diffusion (extracellular to periplasm)
   H+ [extracellular space] ⇌ H+ [periplasm]
   Genes: SEED_fig_6666666_304737_peg_2994 or SEED_fig_6666666_304737_peg_3132 or SEED_fig_6666666_304737_peg_4184 or SEED_fig_6666666_304737_peg_4381

113. Hexanoate transport via diffusion (extracellular to periplasm)
   Hexanoate (n-C6:0) [extracellular space] ⇌ Hexanoate (n-C6:0) [periplasm]
   Genes: SEED_fig_6666666_304737_peg_2994 or SEED_fig_6666666_304737_peg_4381

114. Hypoxanthine transport via diffusion (extracellular to periplasm)
   Hypoxanthine [extracellular space] ⇌ Hypoxanthine [periplasm]
   Genes: SEED_fig_6666666_304737_peg_2994 or SEED_fig_6666666_304737_peg_3132 or SEED_fig_6666666_304737_peg_4184 or SEED_fig_6666666_304737_peg_4381

115. L-isoleucine transport via diffusion (extracellular to periplasm)
   L-Isoleucine [extracellular space] ⇌ L-Isoleucine [periplasm]
   Genes: SEED_fig_6666666_304737_peg_2994 or SEED_fig_6666666_304737_peg_3132 or SEED_fig_6666666_304737_peg_4184 or SEED_fig_6666666_304737_peg_4381

116. IMP transport via diffusion (extracellular to periplasm)
   IMP [extracellular space] ⇌ IMP [periplasm]
   Genes: SEED_fig_6666666_304737_peg_2994 or SEED_fig_6666666_304737_peg_4381

117. Indole transport via diffusion (extracellular to periplasm)
   Indole [extracellular space] ⇌ Indole [periplasm]
   Genes: SEED_fig_6666666_304737_peg_2994 or SEED_fig_6666666_304737_peg_4381

118. Inositol transport via diffusion (extracellular to periplasm)
   Myo-Inositol [extracellular space] ⇌ Myo-Inositol [periplasm]
   Genes: SEED_fig_6666666_304737_peg_2994 or SEED_fig_6666666_304737_peg_4381

119. Potassium transport via diffusion (extracellular to periplasm)
   Potassium [extracellular space] ⇌ Potassium [periplasm]
   Genes: SEED_fig_6666666_304737_peg_2994 or SEED_fig_6666666_304737_peg_3132 or SEED_fig_6666666_304737_peg_4184 or SEED_fig_6666666_304737_peg_4381

120. L-alanyl-D-glutamate transport via diffusion (extracellular to periplasm)
   L-alanine-D-glutamate [extracellular space] ⇌ L-alanine-D-glutamate [periplasm]
   Genes: SEED_fig_6666666_304737_peg_2994 or SEED_fig_6666666_304737_peg_4381

121. L-alanyl-L-glutamate transport via diffusion (extracellular to periplasm)
   L-alanine-L-glutamate [extracellular space] ⇌ L-alanine-L-glutamate [periplasm]
   Genes: SEED_fig_6666666_304737_peg_2994 or SEED_fig_6666666_304737_peg_4381

122. Lactose transport via diffusion (extracellular to periplasm)
   Lactose [extracellular space] ⇌ Lactose [periplasm]
   Genes: SEED_fig_6666666_304737_peg_2994 or SEED_fig_6666666_304737_peg_4381

123. L-leucine transport via diffusion (extracellular to periplasm)
   L-Leucine [extracellular space] ⇌ L-Leucine [periplasm]
   Genes: SEED_fig_6666666_304737_peg_2994 or SEED_fig_6666666_304737_peg_3132 or SEED_fig_6666666_304737_peg_4184 or SEED_fig_6666666_304737_peg_4381

124. L-lactate transport via diffusion (extracellular to periplasm)
   L-Lactate [extracellular space] ⇌ L-Lactate [periplasm]
   Genes: SEED_fig_6666666_304737_peg_2994 or SEED_fig_6666666_304737_peg_4381

125. L-lysine transport via diffusion (extracellular to periplasm)
   L-Lysine [extracellular space] ⇌ L-Lysine [periplasm]
   Genes: SEED_fig_6666666_304737_peg_2994 or SEED_fig_6666666_304737_peg_3132 or SEED_fig_6666666_304737_peg_4184 or SEED_fig_6666666_304737_peg_4381

126. Malate transport via diffusion (extracellular to periplasm)
   L-Malate [extracellular space] ⇌ L-Malate [periplasm]
   Genes: SEED_fig_6666666_304737_peg_2994 or SEED_fig_6666666_304737_peg_4381

127. 2-O-alpha-mannosyl-D-glycerate transport via diffusion (extracellular to periplasm)
   2(alpha-D-Mannosyl)-D-glycerate [extracellular space] ⇌ 2(alpha-D-Mannosyl)-D-glycerate [periplasm]
   Genes: SEED_fig_6666666_304737_peg_2994 or SEED_fig_6666666_304737_peg_4381

128. D-mannose transport via diffusion (extracellular to periplasm)
   D-Mannose [extracellular space] ⇌ D-Mannose [periplasm]
   Genes: SEED_fig_6666666_304737_peg_2994 or SEED_fig_6666666_304737_peg_4381

129. Melibiose transport via diffusion (extracellular to periplasm)
   Melibiose [extracellular space] ⇌ Melibiose [periplasm]
   Genes: SEED_fig_6666666_304737_peg_2994 or SEED_fig_6666666_304737_peg_4381

130. Methanol transport via diffusion (extracellular to periplasm)
   Methanol [extracellular space] ⇌ Methanol [periplasm]
   Genes: SEED_fig_6666666_304737_peg_2994 or SEED_fig_6666666_304737_peg_3132 or SEED_fig_6666666_304737_peg_4184 or SEED_fig_6666666_304737_peg_4381

131. L-methionine transport via diffusion (extracellular to periplasm)
   L-Methionine [extracellular space] ⇌ L-Methionine [periplasm]
   Genes: SEED_fig_6666666_304737_peg_2994 or SEED_fig_6666666_304737_peg_4381

132. Magnesium (Mg+2) transport via diffusion (extracellular to periplasm)
   Magnesium [extracellular space] ⇌ Magnesium [periplasm]
   Genes: SEED_fig_6666666_304737_peg_2994 or SEED_fig_6666666_304737_peg_3132 or SEED_fig_6666666_304737_peg_4184 or SEED_fig_6666666_304737_peg_4381

133. Minocycline transport via diffusion (extracellular to periplasm)
   Minocycline [extracellular space] ⇌ Minocycline [periplasm]
   Genes: SEED_fig_6666666_304737_peg_2994 or SEED_fig_6666666_304737_peg_4381

134. Mannitol transport via diffusion (extracellular to periplasm)
   D-Mannitol [extracellular space] ⇌ D-Mannitol [periplasm]
   Genes: SEED_fig_6666666_304737_peg_2994 or SEED_fig_6666666_304737_peg_4381

135. Manganese (Mn+2) transport via diffusion (extracellular to periplasm)
   Mn2+ [extracellular space] ⇌ Mn2+ [periplasm]
   Genes: SEED_fig_6666666_304737_peg_2994 or SEED_fig_6666666_304737_peg_3132 or SEED_fig_6666666_304737_peg_4184 or SEED_fig_6666666_304737_peg_4381

136. Molybdate transport via diffusion (extracellular to periplasm)
   Molybdate [extracellular space] ⇌ Molybdate [periplasm]
   Genes: SEED_fig_6666666_304737_peg_2994 or SEED_fig_6666666_304737_peg_3132 or SEED_fig_6666666_304737_peg_4184 or SEED_fig_6666666_304737_peg_4381

137. Methanesulfonate transport via diffusion (extracellular to periplasm)
   Methanesulfonate [extracellular space] ⇌ Methanesulfonate [periplasm]
   Genes: SEED_fig_6666666_304737_peg_2994 or SEED_fig_6666666_304737_peg_3132 or SEED_fig_6666666_304737_peg_4184 or SEED_fig_6666666_304737_peg_4381

138. Nitrious oxide transport via diffusion (extracellular to periplasm)
   Nitrous oxide [extracellular space] ⇌ Nitrous oxide [periplasm]
   Genes: SEED_fig_6666666_304737_peg_2994 or SEED_fig_6666666_304737_peg_4381

139. Nicotinic acid transport via diffusion (extracellular to periplasm)
   Nicotinate [extracellular space] ⇌ Nicotinate [periplasm]
   Genes: SEED_fig_6666666_304737_peg_2994 or SEED_fig_6666666_304737_peg_4381

140. Sodium transport via diffusion (extracellular to periplasm)
   Sodium [extracellular space] ⇌ Sodium [periplasm]
   Genes: SEED_fig_6666666_304737_peg_2994 or SEED_fig_6666666_304737_peg_3132 or SEED_fig_6666666_304737_peg_4184 or SEED_fig_6666666_304737_peg_4381

141. Ammonia transport via diffusion (extracellular to periplasm)
   Ammonium [extracellular space] ⇌ Ammonium [periplasm]
   Genes: SEED_fig_6666666_304737_peg_2994 or SEED_fig_6666666_304737_peg_3132 or SEED_fig_6666666_304737_peg_4184 or SEED_fig_6666666_304737_peg_4381 (can also be spontaneous)

142. Nickel transport via diffusion (extracellular to periplasm)
   Nickel [extracellular space] ⇌ Nickel [periplasm]
   Genes: SEED_fig_6666666_304737_peg_2994 or SEED_fig_6666666_304737_peg_3132 or SEED_fig_6666666_304737_peg_4184 or SEED_fig_6666666_304737_peg_4381

143. NMN transport via diffusion (extracellular to periplasm)
   NMN [extracellular space] ⇌ NMN [periplasm]
   Genes: SEED_fig_6666666_304737_peg_2994 or SEED_fig_6666666_304737_peg_4381

144. Nitrite transport via diffusion (extracellular to periplasm)
   Nitrite [extracellular space] ⇌ Nitrite [periplasm]
   Genes: SEED_fig_6666666_304737_peg_2994 or SEED_fig_6666666_304737_peg_3132 or SEED_fig_6666666_304737_peg_4184 or SEED_fig_6666666_304737_peg_4381

145. Nitrate transport via diffusion (extracellular to periplasm)
   Nitrate [extracellular space] ⇌ Nitrate [periplasm]
   Genes: SEED_fig_6666666_304737_peg_2994 or SEED_fig_6666666_304737_peg_3132 or SEED_fig_6666666_304737_peg_4184 or SEED_fig_6666666_304737_peg_4381

146. Nitric oxide transport via diffusion (extracellular to periplasm)
   Nitric oxide [extracellular space] ⇌ Nitric oxide [periplasm]
   Genes: SEED_fig_6666666_304737_peg_2994 or SEED_fig_6666666_304737_peg_4381

147. Oxygen transport via diffusion (extracellular to periplasm)
   O2 [extracellular space] ⇌ O2 [periplasm]
   Genes: SEED_fig_6666666_304737_peg_2994 or SEED_fig_6666666_304737_peg_4381

148. Octanoate transport via diffusion (extracellular to periplasm)
   Octanoate (n-C8:0) [extracellular space] ⇌ Octanoate (n-C8:0) [periplasm]
   Genes: SEED_fig_6666666_304737_peg_2994 or SEED_fig_6666666_304737_peg_4381

149. Ornithine transport via diffusion (extracellular to periplasm)
   Ornithine [extracellular space] ⇌ Ornithine [periplasm]
   Genes: SEED_fig_6666666_304737_peg_2994 or SEED_fig_6666666_304737_peg_4381

150. Phenethylacetaldehyde transport via diffusion (extracellular to periplasm)
   Phenylacetaldehyde [extracellular space] ⇌ Phenylacetaldehyde [periplasm]
   Genes: SEED_fig_6666666_304737_peg_2994 or SEED_fig_6666666_304737_peg_4381

151. L-phenylalanine transport via diffusion (extracellular to periplasm)
   L-Phenylalanine [extracellular space] ⇌ L-Phenylalanine [periplasm]
   Genes: SEED_fig_6666666_304737_peg_2994 or SEED_fig_6666666_304737_peg_4381

152. Phosphate transport via diffusion (extracellular to periplasm)
   Phosphate [extracellular space] ⇌ Phosphate [periplasm]
   Genes: SEED_fig_6666666_304737_peg_2994 or SEED_fig_6666666_304737_peg_3132 or SEED_fig_6666666_304737_peg_4184 or SEED_fig_6666666_304737_peg_4381

153. Pantothenate transport via diffusion (extracellular to periplasm)
   (R)-Pantothenate [extracellular space] ⇌ (R)-Pantothenate [periplasm]
   Genes: SEED_fig_6666666_304737_peg_2994 or SEED_fig_6666666_304737_peg_4381

154. Propanal transport via diffusion (extracellular to periplasm)
   Propanal [extracellular space] ⇌ Propanal [periplasm]
   Genes: SEED_fig_6666666_304737_peg_2994 or SEED_fig_6666666_304737_peg_4381

155. Propionate transport via diffusion
   Propionate (n-C3:0) [extracellular space] ⇌ Propionate (n-C3:0) [periplasm]
   Genes: SEED_fig_6666666_304737_peg_2994 or SEED_fig_6666666_304737_peg_3132 or SEED_fig_6666666_304737_peg_4184 or SEED_fig_6666666_304737_peg_4381

156. 3-phenylpropionate transport via diffusion (extracellular to periplasm)
   Phenylpropanoate [extracellular space] ⇌ Phenylpropanoate [periplasm]
   Genes: SEED_fig_6666666_304737_peg_2994 or SEED_fig_6666666_304737_peg_4381

157. Phosphonate transport via diffusion (extracellular to periplasm)
   Phosphonate [extracellular space] ⇌ Phosphonate [periplasm]
   Genes: SEED_fig_6666666_304737_peg_2994 or SEED_fig_6666666_304737_peg_4381

158. L-Prolinylglycine transport via diffusion (extracellular to periplasm)
   L-Prolinylglycine [extracellular space] ⇌ L-Prolinylglycine [periplasm]
   Genes: SEED_fig_6666666_304737_peg_2994 or SEED_fig_6666666_304737_peg_4381

159. L-proline transport via diffusion (extracellular to periplasm)
   L-Proline [extracellular space] ⇌ L-Proline [periplasm]
   Genes: SEED_fig_6666666_304737_peg_2994 or SEED_fig_6666666_304737_peg_4381

160. Phospho-L-serine transport via diffusion (extracellular to periplasm)
   O-Phospho-L-serine [extracellular space] ⇌ O-Phospho-L-serine [periplasm]
   Genes: SEED_fig_6666666_304737_peg_2994 or SEED_fig_6666666_304737_peg_4381

161. Putrescine transport via diffusion (extracellular to periplasm)
   Putrescine [extracellular space] ⇌ Putrescine [periplasm]
   Genes: SEED_fig_6666666_304737_peg_2994 or SEED_fig_6666666_304737_peg_4381

162. Pyridoxine transport via diffusion (extracellular)
   Pyridoxine [extracellular space] ⇌ Pyridoxine [periplasm]
   Genes: SEED_fig_6666666_304737_peg_2994 or SEED_fig_6666666_304737_peg_4381

163. Pyruvate transport via diffusion (extracellular to periplasm)
   Pyruvate [extracellular space] ⇌ Pyruvate [periplasm]
   Genes: SEED_fig_6666666_304737_peg_2994 or SEED_fig_6666666_304737_peg_3132 or SEED_fig_6666666_304737_peg_4184 or SEED_fig_6666666_304737_peg_4381

164. Quinate transport via diffusion (extracellular to periplasm)
   Quinate [extracellular space] ⇌ Quinate [periplasm]
   Genes: SEED_fig_6666666_304737_peg_2994 or SEED_fig_6666666_304737_peg_4381

165. Ribose 5-phosphate transport via diffusion (extracellular to periplasm)
   Alpha-D-Ribose 5-phosphate [extracellular space] ⇌ Alpha-D-Ribose 5-phosphate [periplasm]
   Genes: SEED_fig_6666666_304737_peg_2994 or SEED_fig_6666666_304737_peg_4381

166. Ribose transport via diffusion (extracellular to periplasm)
   D-Ribose [extracellular space] ⇌ D-Ribose [periplasm]
   Genes: SEED_fig_6666666_304737_peg_2994 or SEED_fig_6666666_304737_peg_4381

167. Salicin transport transport via diffusion extracellular to periplasm
   Salicin [extracellular space] ⇌ Salicin [periplasm]
   Genes: SEED_fig_6666666_304737_peg_2994 or SEED_fig_6666666_304737_peg_4381

168. D-sorbitol transport via diffusion (extracellular to periplasm)
   D-Sorbitol [extracellular space] ⇌ D-Sorbitol [periplasm]
   Genes: SEED_fig_6666666_304737_peg_2994 or SEED_fig_6666666_304737_peg_4381

169. L-serine transport via diffusion (extracellular to periplasm)
   L-Serine [extracellular space] ⇌ L-Serine [periplasm]
   Genes: SEED_fig_6666666_304737_peg_2994 or SEED_fig_6666666_304737_peg_4381

170. Sulfite transport via diffusion (extracellular to periplasm)
   Sulfite [extracellular space] ⇌ Sulfite [periplasm]
   Genes: SEED_fig_6666666_304737_peg_2994 or SEED_fig_6666666_304737_peg_3132 or SEED_fig_6666666_304737_peg_4184 or SEED_fig_6666666_304737_peg_4381

171. Sulfate transport via diffusion (extracellular to periplasm)
   Sulfate [extracellular space] ⇌ Sulfate [periplasm]
   Genes: SEED_fig_6666666_304737_peg_2994 or SEED_fig_6666666_304737_peg_3132 or SEED_fig_6666666_304737_peg_4184 or SEED_fig_6666666_304737_peg_4381

172. Spermidine transport via diffusion (extracellular to periplasm)
   Spermidine [extracellular space] ⇌ Spermidine [periplasm]
   Genes: SEED_fig_6666666_304737_peg_2994 or SEED_fig_6666666_304737_peg_4381

173. Succinate transport via diffusion (extracellular to periplasm)
   Succinate [extracellular space] ⇌ Succinate [periplasm]
   Genes: SEED_fig_6666666_304737_peg_2994 or SEED_fig_6666666_304737_peg_4381

174. Sucrose transport transport via diffusion (extracellular to periplasm)
   Sucrose [extracellular space] ⇌ Sucrose [periplasm]
   Genes: SEED_fig_6666666_304737_peg_2994 or SEED_fig_6666666_304737_peg_4381

175. D-tartrate transport via diffusion (extracellular to periplasm)
   D-tartrate [extracellular space] ⇌ D-tartrate [periplasm]
   Genes: SEED_fig_6666666_304737_peg_2994 or SEED_fig_6666666_304737_peg_4381

176. Taurine transport via diffusion (extracellular to periplasm)
   Taurine [extracellular space] ⇌ Taurine [periplasm]
   Genes: SEED_fig_6666666_304737_peg_2994 or SEED_fig_6666666_304737_peg_3132 or SEED_fig_6666666_304737_peg_4184 or SEED_fig_6666666_304737_peg_4381

177. Tetrathionate transport via diffusion extracellular to periplasm
   Tetrathionate [extracellular space] ⇌ Tetrathionate [periplasm]
   Genes: SEED_fig_6666666_304737_peg_2994 or SEED_fig_6666666_304737_peg_4381

178. Thymidine transport via diffusion (extracellular to periplasm)
   Thymidine [extracellular space] ⇌ Thymidine [periplasm]
   Genes: SEED_fig_6666666_304737_peg_2994 or SEED_fig_6666666_304737_peg_4381

179. Thiamine transport via diffusion (extracellular to periplasm)
   Thiamin [extracellular space] ⇌ Thiamin [periplasm]
   Genes: SEED_fig_6666666_304737_peg_2994 or SEED_fig_6666666_304737_peg_4381

180. Phospho-L-threonine transport via diffusion (extracellular to periplasm)
   L-Threonine O-3-phosphate [extracellular space] ⇌ L-Threonine O-3-phosphate [periplasm]
   Genes: SEED_fig_6666666_304737_peg_2994 or SEED_fig_6666666_304737_peg_4381

181. L-threonine transport via diffusion (extracellular to periplasm)
   L-Threonine [extracellular space] ⇌ L-Threonine [periplasm]
   Genes: SEED_fig_6666666_304737_peg_2994 or SEED_fig_6666666_304737_peg_4381

182. Trimethylamine N-oxide transport via diffusion (extracellular to periplasm)
   Trimethylamine N-oxide [extracellular space] ⇌ Trimethylamine N-oxide [periplasm]
   Genes: SEED_fig_6666666_304737_peg_2994 or SEED_fig_6666666_304737_peg_4381

183. Trimethylamine transport via diffusion (extracellular to periplasm)
   Trimethylamine [extracellular space] ⇌ Trimethylamine [periplasm]
   Genes: SEED_fig_6666666_304737_peg_2994 or SEED_fig_6666666_304737_peg_4381

184. Trehalose transport via diffusion (extracellular to periplasm)
   Trehalose [extracellular space] ⇌ Trehalose [periplasm]
   Genes: SEED_fig_6666666_304737_peg_2994 or SEED_fig_6666666_304737_peg_4381

185. L-tryptophan transport via diffusion (extracellular to periplasm)
   L-Tryptophan [extracellular space] ⇌ L-Tryptophan [periplasm]
   Genes: SEED_fig_6666666_304737_peg_2994 or SEED_fig_6666666_304737_peg_4381

186. Thiosulfate transport via diffusion (extracellular to periplasm)
   Thiosulfate [extracellular space] ⇌ Thiosulfate [periplasm]
   Genes: SEED_fig_6666666_304737_peg_2994 or SEED_fig_6666666_304737_peg_3132 or SEED_fig_6666666_304737_peg_4184 or SEED_fig_6666666_304737_peg_4381

187. Tetracycline transport via diffusion (extracellular to periplasm)
   Tetracycline [extracellular space] ⇌ Tetracycline [periplasm]
   Genes: SEED_fig_6666666_304737_peg_2994 or SEED_fig_6666666_304737_peg_4381

188. Tyramine transport via diffusion (extracellular to periplasm)
   Tyramine [extracellular space] ⇌ Tyramine [periplasm]
   Genes: SEED_fig_6666666_304737_peg_2994 or SEED_fig_6666666_304737_peg_4381

189. Phopho-L-tyrosine transport via diffusion (extracellular to periplasm)
   Phosphotyrosine [extracellular space] ⇌ Phosphotyrosine [periplasm]
   Genes: SEED_fig_6666666_304737_peg_2994 or SEED_fig_6666666_304737_peg_4381

190. L-tyrosine transport via diffusion (extracellular to periplasm)
   L-Tyrosine [extracellular space] ⇌ L-Tyrosine [periplasm]
   Genes: SEED_fig_6666666_304737_peg_2994 or SEED_fig_6666666_304737_peg_4381

191. UDP-N-acetyl-D-glucosamine transport via diffusion (extracellular to periplasm)
   UDP-N-acetyl-D-glucosamine [extracellular space] ⇌ UDP-N-acetyl-D-glucosamine [periplasm]
   Genes: SEED_fig_6666666_304737_peg_2994 or SEED_fig_6666666_304737_peg_4381

192. UDP-N-acetyl-D-galactosamine transport via diffusion (extracellular to periplasm)
   UDP-N-acetyl-D-galactosamine [extracellular space] ⇌ UDP-N-acetyl-D-galactosamine [periplasm]
   Genes: SEED_fig_6666666_304737_peg_2994 or SEED_fig_6666666_304737_peg_4381

193. UDPgalactose transport via diffusion (extracellular to periplasm)
   UDPgalactose [extracellular space] ⇌ UDPgalactose [periplasm]
   Genes: SEED_fig_6666666_304737_peg_2994 or SEED_fig_6666666_304737_peg_4381

194. UDP-D-glucuronate transport via diffusion (extracellular to periplasm)
   UDP-D-glucuronate [extracellular space] ⇌ UDP-D-glucuronate [periplasm]
   Genes: SEED_fig_6666666_304737_peg_2994 or SEED_fig_6666666_304737_peg_4381

195. UDPglucose transport via diffusion (extracellular to periplasm)
   UDPglucose [extracellular space] ⇌ UDPglucose [periplasm]
   Genes: SEED_fig_6666666_304737_peg_2994 or SEED_fig_6666666_304737_peg_4381

196. UMP transport via diffusion (extracellular to periplasm)
   UMP [extracellular space] ⇌ UMP [periplasm]
   Genes: SEED_fig_6666666_304737_peg_2994 or SEED_fig_6666666_304737_peg_4381

197. Urea transport via diffusion (extracellular to periplasm)
   Urea [extracellular space] ⇌ Urea [periplasm]
   Genes: SEED_fig_6666666_304737_peg_2994 or SEED_fig_6666666_304737_peg_4381

198. L-valine transport via diffusion (extracellular to periplasm)
   L-Valine [extracellular space] ⇌ L-Valine [periplasm]
   Genes: SEED_fig_6666666_304737_peg_2994 or SEED_fig_6666666_304737_peg_3132 or SEED_fig_6666666_304737_peg_4184 or SEED_fig_6666666_304737_peg_4381

199. Xanthine transport via diffusion (extracellular to periplasm)
   Xanthine [extracellular space] ⇌ Xanthine [periplasm]
   Genes: SEED_fig_6666666_304737_peg_2994 or SEED_fig_6666666_304737_peg_4381

200. XMP transport via diffusion (extracellular to periplasm)
   Xanthosine 5'-phosphate [extracellular space] ⇌ Xanthosine 5'-phosphate [periplasm]
   Genes: SEED_fig_6666666_304737_peg_2994 or SEED_fig_6666666_304737_peg_4381

201. Xanthosine transport via diffusion (extracellular to periplasm)
   Xanthosine [extracellular space] ⇌ Xanthosine [periplasm]
   Genes: SEED_fig_6666666_304737_peg_2994 or SEED_fig_6666666_304737_peg_4381

202. L-xylulose transport via diffusion (extracellular to periplasm)
   L-Xylulose [extracellular space] ⇌ L-Xylulose [periplasm]
   Genes: SEED_fig_6666666_304737_peg_2994 or SEED_fig_6666666_304737_peg_4381

203. Zinc (Zn+2) transport via diffusion (extracellular to periplasm)
   Zinc [extracellular space] ⇌ Zinc [periplasm]
   Genes: SEED_fig_6666666_304737_peg_2994 or SEED_fig_6666666_304737_peg_3132 or SEED_fig_6666666_304737_peg_4184 or SEED_fig_6666666_304737_peg_4381